model (SysBioChalmers/EnzymeConstrained_humanModels): Glycosylphosphatidylinositol (GPI)-anchor biosynthesis
Organism: Homo sapiens
29 reactions and 24 genes.

1. HMR_8379, EC 2.4.1.198
   PI pool + UDP-N-acetylglucosamine -> H+ + N-acetyl-D-glucosaminylphosphatidylinositol + UDP  (cytosol)
   Genes: PIGQ or PIGH or PIGC or HERC3 or PYURF or PIGA or PIGP

2. HMR_8380, EC 3.5.1.89
   H2O + N-acetyl-D-glucosaminylphosphatidylinositol -> 6-(alpha-D-glucosaminyl)-1-phosphatidyl-1D-myo-inositol + acetate  (cytosol)
   Genes: PIGL

3. HMR_8381, EC 2.3.-.-
   6-(alpha-D-glucosaminyl)-1-phosphatidyl-1D-myo-inositol + palmitoyl-CoA -> CoA + glucosaminyl-acylphosphatidylinositol  (cytosol)
   Genes: PIGW

4. HMR_7185, EC 2.4.1.198
   PI pool + UDP-N-acetylglucosamine -> H+ + N-acetyl-D-glucosaminylphosphatidylinositol + UDP  (endoplasmic reticulum)
   Genes: PIGQ or PIGH or PIGC or HERC3 or PYURF or PIGA or PIGP

5. HMR_7186, EC 3.5.1.89
   H2O + N-acetyl-D-glucosaminylphosphatidylinositol -> 6-(alpha-D-glucosaminyl)-1-phosphatidyl-1D-myo-inositol + acetate  (endoplasmic reticulum)
   Genes: PIGL

6. HMR_7187, EC 2.3.-.-
   6-(alpha-D-glucosaminyl)-1-phosphatidyl-1D-myo-inositol + palmitoyl-CoA -> CoA + glucosaminyl-acylphosphatidylinositol  (endoplasmic reticulum)
   Genes: PIGW

7. HMR_8383, EC 2.4.1.-
   dolichyl-phosphate-D-mannose + glucosaminyl-acylphosphatidylinositol -> dolichyl-phosphate + mgacpail heparan sulfate  (endoplasmic reticulum)
   Genes: PIGM or PIGX

8. HMR_8384, EC 2.4.1.-
   dolichyl-phosphate-D-mannose + mgacpail heparan sulfate -> dolichyl-phosphate + m2gacpail heparan sulfate  (endoplasmic reticulum)
   Genes: PIGV

9. HMR_8385, EC 2.4.1.-
   dolichyl-phosphate-D-mannose + m2gacpail heparan sulfate -> dolichyl-phosphate + m3gacpail heparan sulfate  (endoplasmic reticulum)
   Genes: PIGB

10. HMR_8393
   m3gacpail heparan sulfate + PE-LD pool -> 1,2-diacylglycerol-LD-PE pool + em3gacpail heparan sulfate  (endoplasmic reticulum)
   Genes: PIGF or PIGO or PIGG

11. HMR 8395
   em3gacpail heparan sulfate + PE-LD pool -> 1,2-diacylglycerol-LD-PE pool + emem2gacpail heparan sulfate  (endoplasmic reticulum)
   Genes: PIGF or PIGG

12. HMR 8399, EC 2.7.-.-
   emem2gacpail heparan sulfate + PE-LD pool -> 1,2-diacylglycerol-LD-PE pool + gpi heparan sulfate  (endoplasmic reticulum)
   Genes: PIGN

13. HMR_8404
   glycophosphatidylinositol-(GPI)-anchored-protein-precursor + gpi heparan sulfate -> gpi_prot heparan sulfate + gpi_sig  (endoplasmic reticulum)
   Genes: PIGS or PIGU or PIGT or PIGK or GPAA1

14. HMR_8405, EC 3.1.-.-
   gpi_prot heparan sulfate + H2O -> dgpi_prot heparan sulfate + H+ + palmitate  (endoplasmic reticulum)
   Genes: PGAP1

15. HMR 8397, EC 2.7.-.-
   em3gacpail heparan sulfate + PE-LD pool -> 1,2-diacylglycerol-LD-PE pool + em2emgacpail heparan sulfate  (endoplasmic reticulum)
   Genes: PIGN

16. HMR_8390, EC 2.4.1.-
   dolichyl-phosphate-D-mannose + em2emgacpail heparan sulfate -> dolichyl-phosphate + mem2emgacpail heparan sulfate  (endoplasmic reticulum)
   Genes: PIGZ

17. HMR_8407
   glycophosphatidylinositol-(GPI)-anchored-protein-precursor + mem2emgacpail heparan sulfate -> gpi_sig + mem2emgacpail_prot heparan sulfate  (endoplasmic reticulum)
   Genes: PIGS or PIGU or PIGT or PIGK or GPAA1

18. HMR_8398
   em2emgacpail heparan sulfate + PE-LD pool -> 1,2-diacylglycerol-LD-PE pool + gpi heparan sulfate  (endoplasmic reticulum)
   Genes: PIGF or PIGG

19. HMR_8402
   em2emgacpail heparan sulfate + glycophosphatidylinositol-(GPI)-anchored-protein-precursor -> em2emgacpail_prot heparan sulfate + gpi_sig  (endoplasmic reticulum)
   Genes: PIGS or PIGU or PIGT or PIGK or GPAA1

20. HMR_8403, EC 3.1.-.-
   em2emgacpail_prot heparan sulfate + H2O -> dem2emgacpail_prot heparan sulfate + H+ + palmitate  (endoplasmic reticulum)
   Genes: PGAP1

21. HMR_8394, EC 2.7.-.-
   m3gacpail heparan sulfate + PE-LD pool -> 1,2-diacylglycerol-LD-PE pool + m2emgacpail heparan sulfate  (endoplasmic reticulum)
   Genes: PIGN

22. HMR_8389, EC 2.4.1.-
   dolichyl-phosphate-D-mannose + m2emgacpail heparan sulfate -> dolichyl-phosphate + m3emgacpail heparan sulfate  (endoplasmic reticulum)
   Genes: PIGZ

23. HMR_8401
   m3emgacpail heparan sulfate + PE-LD pool -> 1,2-diacylglycerol-LD-PE pool + mem2emgacpail heparan sulfate  (endoplasmic reticulum)
   Genes: PIGF or PIGO or PIGG

24. HMR_8396
   m2emgacpail heparan sulfate + PE-LD pool -> 1,2-diacylglycerol-LD-PE pool + em2emgacpail heparan sulfate  (endoplasmic reticulum)
   Genes: PIGF or PIGO or PIGG

25. HMR_8406
   glycophosphatidylinositol-(GPI)-anchored-protein-precursor + m3gacpail heparan sulfate -> gpi_sig + m3gacpail_prot heparan sulfate  (endoplasmic reticulum)
   Genes: PIGS or PIGU or PIGT or PIGK or GPAA1

26. HMR_8392, EC 2.7.-.-
   m2gacpail heparan sulfate + PE-LD pool -> 1,2-diacylglycerol-LD-PE pool + memgacpail heparan sulfate  (endoplasmic reticulum)
   Genes: PIGN

27. HMR_8388, EC 2.4.1.-
   dolichyl-phosphate-D-mannose + memgacpail heparan sulfate -> dolichyl-phosphate + m2emgacpail heparan sulfate  (endoplasmic reticulum)
   Genes: PIGB

28. HMR_8391, EC 2.7.-.-
   mgacpail heparan sulfate + PE-LD pool -> 1,2-diacylglycerol-LD-PE pool + emgacpail heparan sulfate  (endoplasmic reticulum)
   Genes: PIGN

29. HMR_8387, EC 2.4.1.-
   dolichyl-phosphate-D-mannose + emgacpail heparan sulfate -> dolichyl-phosphate + memgacpail heparan sulfate  (endoplasmic reticulum)
   Genes: PIGV